Terpenoid backbone biosynthesis in Staphylococcus aureus M0900
Subsystem of AGORA2 Staphylococcus aureus M0900, a genome-scale metabolic model of Staphylococcus aureus M0900, version 2.01. It holds 8 reactions and 5 genes.

1. 1-deoxy-D-xylulose 5-phosphate synthase (DXPS), EC 4.1.3.37
   Glyceraldehyde 3-phosphate + proton + Pyruvate => Carbon dioxide + 1-deoxy-D-xylulose 5-phosphate  (cytosol)

2. geranylgeranyltranstransferase (GGTT), EC 2.5.1.81
   2-trans,6-trans,10-trans-geranylgeranyl diphosphate(3-) + Isopentenyl diphosphate => all-trans-Pentaprenyl diphosphate + Diphosphate  (cytosol)
   Genes: B469_RS11090 or B469_RS11100

3. trans-pentaprenyltranstransferase (PPTT), EC 2.5.1.90
   Isopentenyl diphosphate + all-trans-Pentaprenyl diphosphate => all-trans-Hexaprenyl diphosphate + Diphosphate  (cytosol)
   Genes: B469_RS11090 or B469_RS11100

4. trans-hexaprenyltranstransferase (HEXTT), EC 2.5.1.30
   all-trans-Hexaprenyl diphosphate + Isopentenyl diphosphate => all-trans-Heptaprenyl diphosphate + Diphosphate  (cytosol)
   Genes: B469_RS11100 and B469_RS11090

5. all-trans-Heptaprenyltransferase (HETT), EC 2.5.1.90
   all-trans-Heptaprenyl diphosphate + Isopentenyl diphosphate => all-trans-Octaprenyl diphosphate + Diphosphate  (cytosol)

6. 2-C-methyl-D-erythritol 4-phosphate cytidylyltransferase (MEPCT), EC 2.7.7.60
   2-C-methyl-D-erythritol 4-phosphate + CTP + proton => 4-(cytidine 5-diphospho)-2-C-methyl-D-erythritol + Diphosphate  (cytosol)
   Genes: B469_RS05050 or B469_RS05030

7. 4-(cytidine 5-diphospho)-2-C-methyl-D-erythritol kinase (CDPMEK), EC 2.7.1.148
   4-(cytidine 5-diphospho)-2-C-methyl-D-erythritol + ATP => 2-phospho-4-(cytidine 5-diphospho)-2-C-methyl-D-erythritol + ADP + proton  (cytosol)
   Genes: B469_RS06105

8. prenyl transferase (PREN), EC 2.5.1.30
   Farnesyl diphosphate + 4 Isopentenyl diphosphate => all-trans-Heptaprenyl diphosphate + 4 Diphosphate  (cytosol)

Genes: B469_RS06105, B469_RS11090, B469_RS11100, B469_RS05050, B469_RS05030